Pathway: Fatty acid metabolism - Paenibacillus sp. FSL R5-0912
KEGG pathway paeq01212
Organism: Paenibacillus sp. FSL R5-0912 (Prokaryotes > Bacteria > Bacilli > Paenibacillus)
Derived from the reference map by orthology, which does not show that the pathway is active here.
Class: Pathway map

Fatty acid biosynthesis, elongation (module M00083, complete in this genome)
1. Acetyl-[acyl-carrier protein] + Malonyl-[acyl-carrier protein] => Acetoacetyl-[acp]. Acetyl-[acyl-carrier protein] + Malonyl-[acyl-carrier protein] <=> Acetoacetyl-[acp] + CO2 + Acyl-carrier protein (R04355, EC 2.3.1.179). Catalysed by 3-oxoacyl-[acyl-carrier-protein] synthase II: R50912_15500, R50912_16015.
2. Acetoacetyl-[acp] => (3R)-3-Hydroxybutanoyl-[acyl-carrier protein]. (3R)-3-Hydroxybutanoyl-[acyl-carrier protein] + NADP+ <=> Acetoacetyl-[acp] + NADPH + H+ (R04533, EC 1.1.1.100). Catalysed by 3-oxoacyl-[acyl-carrier protein] reductase: R50912_11585, R50912_14145, R50912_16005, R50912_19665, R50912_31925, R50912_32760.
3. (3R)-3-Hydroxybutanoyl-[acyl-carrier protein] => But-2-enoyl-[acyl-carrier protein]. (3R)-3-Hydroxybutanoyl-[acyl-carrier protein] <=> But-2-enoyl-[acyl-carrier protein] + H2O (R04428, EC 4.2.1.59). Catalysed by 3-hydroxyacyl-[acyl-carrier-protein] dehydratase: R50912_23585, R50912_31660.
4. But-2-enoyl-[acyl-carrier protein] => Butyryl-[acp]. Butyryl-[acp] + NAD+ <=> But-2-enoyl-[acyl-carrier protein] + NADH + H+ (R04429, EC 1.3.1.9). Catalysed by enoyl-[acyl-carrier protein] reductase / trans-2-enoyl-CoA reductase (NAD+): R50912_15470, R50912_26500; enoyl-[acyl-carrier protein] reductase II: R50912_24720.
5. Butyryl-[acp] + Malonyl-[acyl-carrier protein] => 3-Oxohexanoyl-[acp]. Butyryl-[acp] + Malonyl-[acyl-carrier protein] <=> 3-Oxohexanoyl-[acp] + CO2 + Acyl-carrier protein (R04952, EC 2.3.1.179). Catalysed by 3-oxoacyl-[acyl-carrier-protein] synthase II: R50912_15500, R50912_16015.
6. 3-Oxohexanoyl-[acp] => (3R)-3-Hydroxyhexanoyl-[acyl-carrier protein]. (3R)-3-Hydroxyhexanoyl-[acyl-carrier protein] + NADP+ <=> 3-Oxohexanoyl-[acp] + NADPH + H+ (R04953, EC 1.1.1.100). Catalysed by 3-oxoacyl-[acyl-carrier protein] reductase: R50912_11585, R50912_14145, R50912_16005, R50912_19665, R50912_31925, R50912_32760.
7. (3R)-3-Hydroxyhexanoyl-[acyl-carrier protein] => trans-Hex-2-enoyl-[acp]. (3R)-3-Hydroxyhexanoyl-[acyl-carrier protein] <=> trans-Hex-2-enoyl-[acp] + H2O (R04954, EC 4.2.1.59). Catalysed by 3-hydroxyacyl-[acyl-carrier-protein] dehydratase: R50912_23585, R50912_31660.
8. trans-Hex-2-enoyl-[acp] => Hexanoyl-[acp]. Hexanoyl-[acp] + NAD+ <=> trans-Hex-2-enoyl-[acp] + NADH + H+ (R04955, EC 1.3.1.9). Catalysed by enoyl-[acyl-carrier protein] reductase / trans-2-enoyl-CoA reductase (NAD+): R50912_15470, R50912_26500; enoyl-[acyl-carrier protein] reductase II: R50912_24720.
9. Hexanoyl-[acp] + Malonyl-[acyl-carrier protein] => 3-Oxooctanoyl-[acp]. Hexanoyl-[acp] + Malonyl-[acyl-carrier protein] <=> 3-Oxooctanoyl-[acp] + CO2 + Acyl-carrier protein (R04957, EC 2.3.1.179). Catalysed by 3-oxoacyl-[acyl-carrier-protein] synthase II: R50912_15500, R50912_16015.
10. 3-Oxooctanoyl-[acp] => (3R)-3-Hydroxyoctanoyl-[acyl-carrier protein]. (3R)-3-Hydroxyoctanoyl-[acyl-carrier protein] + NADP+ <=> 3-Oxooctanoyl-[acp] + NADPH + H+ (R04536, EC 1.1.1.100). Catalysed by 3-oxoacyl-[acyl-carrier protein] reductase: R50912_11585, R50912_14145, R50912_16005, R50912_19665, R50912_31925, R50912_32760.
11. (3R)-3-Hydroxyoctanoyl-[acyl-carrier protein] => trans-Oct-2-enoyl-[acp]. (3R)-3-Hydroxyoctanoyl-[acyl-carrier protein] <=> trans-Oct-2-enoyl-[acp] + H2O (R04537, EC 4.2.1.59). Catalysed by 3-hydroxyacyl-[acyl-carrier-protein] dehydratase: R50912_23585, R50912_31660.
12. trans-Oct-2-enoyl-[acp] => Octanoyl-[acp]. Octanoyl-[acp] + NAD+ <=> trans-Oct-2-enoyl-[acp] + NADH + H+ (R04958, EC 1.3.1.9). Catalysed by enoyl-[acyl-carrier protein] reductase / trans-2-enoyl-CoA reductase (NAD+): R50912_15470, R50912_26500; enoyl-[acyl-carrier protein] reductase II: R50912_24720.
13. Octanoyl-[acp] + Malonyl-[acyl-carrier protein] => 3-Oxodecanoyl-[acp]. Octanoyl-[acp] + Malonyl-[acyl-carrier protein] <=> 3-Oxodecanoyl-[acp] + CO2 + Acyl-carrier protein (R04960, EC 2.3.1.179). Catalysed by 3-oxoacyl-[acyl-carrier-protein] synthase II: R50912_15500, R50912_16015.
14. 3-Oxodecanoyl-[acp] => (3R)-3-Hydroxydecanoyl-[acyl-carrier protein]. (3R)-3-Hydroxydecanoyl-[acyl-carrier protein] + NADP+ <=> 3-Oxodecanoyl-[acp] + NADPH (R04534, EC 1.1.1.100). Catalysed by 3-oxoacyl-[acyl-carrier protein] reductase: R50912_11585, R50912_14145, R50912_16005, R50912_19665, R50912_31925, R50912_32760.
15. (3R)-3-Hydroxydecanoyl-[acyl-carrier protein] => trans-Dec-2-enoyl-[acp]. (3R)-3-Hydroxydecanoyl-[acyl-carrier protein] <=> trans-Dec-2-enoyl-[acp] + H2O (R04535, EC 4.2.1.59). Catalysed by 3-hydroxyacyl-[acyl-carrier-protein] dehydratase: R50912_23585, R50912_31660.
16. trans-Dec-2-enoyl-[acp] => Decanoyl-[acp]. Decanoyl-[acp] + NAD+ <=> trans-Dec-2-enoyl-[acp] + NADH + H+ (R04961, EC 1.3.1.9). Catalysed by enoyl-[acyl-carrier protein] reductase / trans-2-enoyl-CoA reductase (NAD+): R50912_15470, R50912_26500; enoyl-[acyl-carrier protein] reductase II: R50912_24720.
17. Decanoyl-[acp] + Malonyl-[acyl-carrier protein] => 3-Oxododecanoyl-[acp]. Decanoyl-[acp] + Malonyl-[acyl-carrier protein] <=> 3-Oxododecanoyl-[acp] + CO2 + Acyl-carrier protein (R04963, EC 2.3.1.179). Catalysed by 3-oxoacyl-[acyl-carrier-protein] synthase II: R50912_15500, R50912_16015.
18. 3-Oxododecanoyl-[acp] => (3R)-3-Hydroxydodecanoyl-[acyl-carrier protein]. (3R)-3-Hydroxydodecanoyl-[acyl-carrier protein] + NADP+ <=> 3-Oxododecanoyl-[acp] + NADPH + H+ (R04964, EC 1.1.1.100). Catalysed by 3-oxoacyl-[acyl-carrier protein] reductase: R50912_11585, R50912_14145, R50912_16005, R50912_19665, R50912_31925, R50912_32760.
19. (3R)-3-Hydroxydodecanoyl-[acyl-carrier protein] => trans-Dodec-2-enoyl-[acp]. (3R)-3-Hydroxydodecanoyl-[acyl-carrier protein] <=> trans-Dodec-2-enoyl-[acp] + H2O (R04965, EC 4.2.1.59). Catalysed by 3-hydroxyacyl-[acyl-carrier-protein] dehydratase: R50912_23585, R50912_31660.
20. trans-Dodec-2-enoyl-[acp] => Dodecanoyl-[acyl-carrier protein]. Dodecanoyl-[acyl-carrier protein] + NAD+ <=> trans-Dodec-2-enoyl-[acp] + NADH + H+ (R04724, EC 1.3.1.9). Catalysed by enoyl-[acyl-carrier protein] reductase / trans-2-enoyl-CoA reductase (NAD+): R50912_15470, R50912_26500; enoyl-[acyl-carrier protein] reductase II: R50912_24720.
21. Dodecanoyl-[acyl-carrier protein] + Malonyl-[acyl-carrier protein] => 3-Oxotetradecanoyl-[acp]. Dodecanoyl-[acyl-carrier protein] + Malonyl-[acyl-carrier protein] <=> 3-Oxotetradecanoyl-[acp] + CO2 + Acyl-carrier protein (R04726, EC 2.3.1.179). Catalysed by 3-oxoacyl-[acyl-carrier-protein] synthase II: R50912_15500, R50912_16015.
22. 3-Oxotetradecanoyl-[acp] => (3R)-3-Hydroxytetradecanoyl-[acyl-carrier protein]. (3R)-3-Hydroxytetradecanoyl-[acyl-carrier protein] + NADP+ <=> 3-Oxotetradecanoyl-[acp] + NADPH + H+ (R04566, EC 1.1.1.100). Catalysed by 3-oxoacyl-[acyl-carrier protein] reductase: R50912_11585, R50912_14145, R50912_16005, R50912_19665, R50912_31925, R50912_32760.
23. (3R)-3-Hydroxytetradecanoyl-[acyl-carrier protein] => trans-Tetradec-2-enoyl-[acp]. (3R)-3-Hydroxytetradecanoyl-[acyl-carrier protein] <=> trans-Tetradec-2-enoyl-[acp] + H2O (R04568, EC 4.2.1.59). Catalysed by 3-hydroxyacyl-[acyl-carrier-protein] dehydratase: R50912_23585, R50912_31660.
24. trans-Tetradec-2-enoyl-[acp] => Tetradecanoyl-[acp]. Tetradecanoyl-[acp] + NAD+ <=> trans-Tetradec-2-enoyl-[acp] + NADH + H+ (R04966, EC 1.3.1.9). Catalysed by enoyl-[acyl-carrier protein] reductase / trans-2-enoyl-CoA reductase (NAD+): R50912_15470, R50912_26500; enoyl-[acyl-carrier protein] reductase II: R50912_24720.
25. Tetradecanoyl-[acp] + Malonyl-[acyl-carrier protein] => 3-Oxohexadecanoyl-[acp]. Tetradecanoyl-[acp] + Malonyl-[acyl-carrier protein] <=> 3-Oxohexadecanoyl-[acp] + CO2 + Acyl-carrier protein (R04968, EC 2.3.1.179). Catalysed by 3-oxoacyl-[acyl-carrier-protein] synthase II: R50912_15500, R50912_16015.
26. 3-Oxohexadecanoyl-[acp] => (3R)-3-Hydroxypalmitoyl-[acyl-carrier protein]. (3R)-3-Hydroxypalmitoyl-[acyl-carrier protein] + NADP+ <=> 3-Oxohexadecanoyl-[acp] + NADPH + H+ (R04543, EC 1.1.1.100). Catalysed by 3-oxoacyl-[acyl-carrier protein] reductase: R50912_11585, R50912_14145, R50912_16005, R50912_19665, R50912_31925, R50912_32760.
27. (3R)-3-Hydroxypalmitoyl-[acyl-carrier protein] => trans-Hexadec-2-enoyl-[acp]. (3R)-3-Hydroxypalmitoyl-[acyl-carrier protein] <=> trans-Hexadec-2-enoyl-[acp] + H2O (R04544, EC 4.2.1.59). Catalysed by 3-hydroxyacyl-[acyl-carrier-protein] dehydratase: R50912_23585, R50912_31660.
28. trans-Hexadec-2-enoyl-[acp] => Hexadecanoyl-[acp]. Hexadecanoyl-[acp] + NAD+ <=> trans-Hexadec-2-enoyl-[acp] + NADH + H+ (R04969, EC 1.3.1.9). Catalysed by enoyl-[acyl-carrier protein] reductase / trans-2-enoyl-CoA reductase (NAD+): R50912_15470, R50912_26500; enoyl-[acyl-carrier protein] reductase II: R50912_24720.

Fatty acid biosynthesis, initiation (module M00082, complete in this genome)
1. Acetyl-CoA => Malonyl-CoA. ATP + Acetyl-CoA + HCO3- <=> ADP + Orthophosphate + Malonyl-CoA (R00742, EC 6.4.1.2). Catalysed by acetyl-CoA carboxylase, biotin carboxylase subunit: R50912_22785; acetyl-CoA carboxylase carboxyl transferase subunit alpha: R50912_10925; acetyl-CoA carboxylase carboxyl transferase subunit beta: R50912_10920; acetyl-CoA carboxylase biotin carboxyl carrier protein: R50912_22790.
2. Malonyl-CoA => Malonyl-[acyl-carrier protein]. Malonyl-CoA + Acyl-carrier protein <=> CoA + Malonyl-[acyl-carrier protein] (R01626, EC 2.3.1.39). Catalysed by [acyl-carrier-protein] S-malonyltransferase: R50912_12650, R50912_16000.
3. From the substrate of step 1: Acetyl-CoA => Acetyl-[acyl-carrier protein]. Reaction R01624. No gene is listed for this step.
4. Acetyl-[acyl-carrier protein] + Malonyl-[acyl-carrier protein] => Acetoacetyl-[acp]. Reaction R04355 (R50912_15500, R50912_16015), as in step 1 of module M00083.
Alternative to steps 3-4: Acetyl-CoA + Malonyl-[acyl-carrier protein] => Acetoacetyl-[acp]. Acetyl-CoA + Malonyl-[acyl-carrier protein] <=> Acetoacetyl-[acp] + CoA + CO2 (R10707, EC 2.3.1.180). Catalysed by 3-oxoacyl-[acyl-carrier-protein] synthase III: R50912_13815, R50912_15995, R50912_18000, R50912_22110, R50912_28835.

Further reactions
3-Oxohexanoyl-CoA <=> Butanoyl-CoA + Acetyl-CoA. Acetyl-CoA + Butanoyl-CoA <=> CoA + 3-Oxohexanoyl-CoA (R01177, EC 2.3.1.9). Catalysed by acetyl-CoA C-acetyltransferase: R50912_20735.
Acetoacetyl-CoA <=> Acetyl-CoA. 2 Acetyl-CoA <=> CoA + Acetoacetyl-CoA (R00238, EC 2.3.1.9). Catalysed by acetyl-CoA C-acetyltransferase: R50912_20735.
Hexadecanoyl-[acp] => 3-Oxostearoyl-[acp]. Hexadecanoyl-[acp] + Malonyl-[acyl-carrier protein] <=> 3-Oxostearoyl-[acp] + Acyl-carrier protein + CO2 (R07762, EC 2.3.1.179). Catalysed by 3-oxoacyl-[acyl-carrier-protein] synthase II: R50912_15500, R50912_16015.
3-Oxostearoyl-[acp] => (3R)-3-Hydroxyoctadecanoyl-[acyl-carrier protein]. 3-Oxostearoyl-[acp] + NADPH + H+ <=> (3R)-3-Hydroxyoctadecanoyl-[acyl-carrier protein] + NADP+ (R07763, EC 1.1.1.100). Catalysed by 3-oxoacyl-[acyl-carrier protein] reductase: R50912_11585, R50912_14145, R50912_16005, R50912_19665, R50912_31925, R50912_32760.
(3R)-3-Hydroxyoctadecanoyl-[acyl-carrier protein] => (2E)-Octadecenoyl-[acp]. (3R)-3-Hydroxyoctadecanoyl-[acyl-carrier protein] <=> (2E)-Octadecenoyl-[acp] + H2O (R07764, EC 2.3.1.-, 4.2.1.-). Catalysed by 3-hydroxyacyl-[acyl-carrier-protein] dehydratase: R50912_23585, R50912_31660.
(2E)-Octadecenoyl-[acp] => Octadecanoyl-[acyl-carrier protein]. (2E)-Octadecenoyl-[acp] + NADH + H+ <=> Octadecanoyl-[acyl-carrier protein] + NAD+ (R07765, EC 1.3.1.9). Catalysed by enoyl-[acyl-carrier protein] reductase II: R50912_24720.

Modules complete in this genome
Fatty acid biosynthesis, initiation (M00082)
Fatty acid biosynthesis, elongation (M00083)

Related pathways
Citrate cycle (TCA cycle)
